Cornified envelope formation - Serratia sp. SCBI
KEGG pathway sers04382
Organism: Serratia sp. SCBI (Prokaryotes > Bacteria > Enterobacteria > Serratia)
Derived from the reference map by orthology, which does not show that the pathway is active here.
Only part of this genome's gene assignments is listed here.
Class: Organismal Systems > Development and regeneration

Genes
- SERRSCBI_03635: histidine ammonia-lyase [K01745; EC 4.3.1.3]
